Pentose phosphate pathway in Eubacterium oxidoreducens
Subsystem of 1732.0 (lanl/friendlyNets), a genome-scale metabolic model of Eubacterium oxidoreducens. It holds 9 reactions and 9 genes.
The model file names no subsystems; reactions are grouped by the subsystem or pathway that their identifiers have in BiGG, VMH, KEGG or MetaCyc, so a group may be only a fragment of its pathway.

1. 6-Phospho-D-glucono-1,5-lactone lactonohydrolase, EC 3.1.1.31
   6-phospho-D-glucono-1-5-lactone + H2O → 6-Phospho-D-gluconate + H+  (cytosol)
   Genes: SDB19526.1

2. 2-deoxy-D-ribose-5-phosphate acetaldehyde-lyase (D-glyceraldehyde-3-phosphate-forming), EC 4.1.2.4
   deoxyribose-5-phosphate ⇌ Acetaldehyde + Glyceraldehyde3-phosphate  (cytosol)
   Genes: SDB08866.1

3. Sedoheptulose-7-phosphate:D-glyceraldehyde-3-phosphate glycolaldehyde transferase, EC 2.2.1.1
   Sedoheptulose7-phosphate + Glyceraldehyde3-phosphate ⇌ ribose-5-phosphate + D-Xylulose5-phosphate  (cytosol)
   Genes: SDB35640.1 or SDB15524.1 or SDB15536.1 or SDB35647.1

4. D-ribose-5-phosphate aldose-ketose-isomerase, EC 5.3.1.6
   ribose-5-phosphate ⇌ D-Ribulose5-phosphate  (cytosol)
   Genes: SDB19813.1

5. D-Ribulose-5-phosphate 3-epimerase, EC 5.1.3.1
   D-Ribulose5-phosphate ⇌ D-Xylulose5-phosphate  (cytosol)
   Genes: SDB16145.1

6. D-arabino-hex-3-ulose-6-phosphate formaldehyde-lyase (D-ribulose-5-phosphate-forming), EC 4.1.2.43
   Formaldehyde + D-Ribulose5-phosphate → D-arabino-6-Phospho-hex-3-ulose  (cytosol)

7. D-arabino-hex-3-ulose-6-phosphate isomerase, EC 5.3.1.27
   D-arabino-6-Phospho-hex-3-ulose → 6-O-phosphonato-beta-D-fructofuranose  (cytosol)

8. ATP:D-ribose-5-phosphate diphosphotransferase, EC 2.7.6.1
   ATP + ribose-5-phosphate ⇌ AMP + H+ + PRPP  (cytosol)
   Genes: SDB24742.1

9. sedoheptulose-7-phosphate:D-glyceraldehyde-3-phosphate glyceronetransferase, EC 2.2.1.2
   D-fructose-6-phosphate + D-Erythrose4-phosphate → Glyceraldehyde3-phosphate + Sedoheptulose7-phosphate  (cytosol)

Genes: SDB19813.1, SDB16145.1, SDB19526.1, SDB08866.1, SDB24742.1, SDB35640.1, SDB15524.1, SDB15536.1, SDB35647.1